5-aminoimidazole ribonucleotide biosynthesis I in an organism or community that the file does not name
Subsystem of BP (cumbof/muODE), a genome-scale metabolic model of an organism or community that the file does not name. It holds 4 reactions and 3 genes.

1. 5-phosphoribosylamine:diphosphate phospho-alpha-D-ribosyltransferase (glutamate-amidating), EC 2.4.2.14
   H2O + L-Glutamine + PRPP → H+ + L-Glutamate + PPi + 5-Phosphoribosylamine  (cytosol)
   Genes: ABXX02000001_1_48

2. 5-Phospho-D-ribosylamine:glycine ligase (ADP-forming), EC 6.3.4.13
   ATP + Glycine + 5-Phosphoribosylamine → H+ + ADP + Phosphate + GAR  (cytosol)
   Genes: ABXX02000001_1_50

3. 5'-Phosphoribosylformylglycinamide:L-glutamine amido-ligase (ADP-forming), EC 6.3.5.3
   H2O + ATP + L-Glutamine + N-Formyl-GAR → H+ + ADP + Phosphate + L-Glutamate + 5'-Phosphoribosylformylglycinamidine  (cytosol)

4. 2-(Formamido)-N1-(5-phosphoribosyl)acetamidine cyclo-ligase (ADP-forming), EC 6.3.3.1
   ATP + 5'-Phosphoribosylformylglycinamidine → H+ + ADP + Phosphate + AIR  (cytosol)
   Genes: ABXX02000001_1_49

Genes: ABXX02000001_1_48, ABXX02000001_1_50, ABXX02000001_1_49